One subsystem of AGORA 1.03 Bacteroides vulgatus ATCC 8482, a genome-scale metabolic model of Bacteroides vulgatus ATCC 8482: 10 reactions and 17 genes.

- L-alanine + H2O + NAD+ <-> H+ + NADH + Ammonium + pyruvate in the cytosol. Alanine dehydrogenase (EC 1.4.1.1), encoded by 435590.12.peg.4064.
- L-alanine <-> D-alanine in the cytosol. Alanine Racemase (EC 5.1.1.1), encoded by 435590.12.peg.1891.
- 2 D-alanine + ATP -> ADP + D-Alanyl-D-alanine + H+ + phosphate in the cytosol. D-alanine--D-alanine ligase (EC 6.3.2.4), encoded by 435590.12.peg.580.
- N(omega)-(L-Arginino)succinate <-> L-argininium(1+) + Fumarate in the cytosol. Argininosuccinate Lyase (EC 4.3.2.1), encoded by 435590.12.peg.1745 or 435590.12.peg.906.
- L-aspartate(1-) + ATP + L-citrulline -> AMP + N(omega)-(L-Arginino)succinate + H+ + Diphosphate in the cytosol. Argininosuccinate Synthase (EC 6.3.4.5), encoded by 435590.12.peg.630.
- L-aspartate(1-) + ATP + L-glutamine + H2O -> AMP + L-asparagine + L-glutamate(1-) + H+ + Diphosphate in the cytosol. Asparagine Synthase (Glutamine-Hydrolysing) (EC 6.3.5.4), encoded by 435590.12.peg.4277.
- L-asparagine + H2O -> L-aspartate(1-) + Ammonium in the cytosol. L-Asparagine Amidohydrolase / Cyanoamino Acid Metabolism / Nitrogen Metabolism Ec:3.5.1.1 Ec:3.5.1.38, encoded by 435590.12.peg.2977 or 435590.9.peg.4205.
- L-aspartate(1-) + ATP + Ammonium -> AMP + L-asparagine + H+ + Diphosphate in the cytosol. asparagine synthetase (EC 6.3.1.1, 6.3.5.4), encoded by 435590.12.peg.4420.
- L-aspartate(1-) -> Fumarate + Ammonium in the cytosol. L-aspartase (EC 4.3.1.1), encoded by 435590.12.peg.2190 or 435590.9.peg.3357 or 435590.12.peg.4111 or 435590.12.peg.4137.
- 2-Oxoglutarate + L-aspartate(1-) <-> L-glutamate(1-) + Oxaloacetate in the cytosol. Aspartate Transaminase (EC 2.6.1.1), encoded by 435590.12.peg.150 or 435590.12.peg.2206 or 435590.12.peg.4120.

Subsystem: Alanine and aspartate metabolism